Mitophagy - yeast in Saccharomyces cerevisiae S288C
Subsystem of model_3HP (SysBioChalmers/workshops), a genome-scale metabolic model of Saccharomyces cerevisiae S288C. It holds 16 reactions and 1 gene.

reaction | equation | compartment | EC | gene rule | PMID
PI 4-P 5-kinase (1-16:0, 2-16:1), nucleus | ATP + 1-phosphatidyl-1D-myo-inositol 4-phosphate (1-16:0, 2-16:1) => ADP + H+ + 1-phosphatidyl-1D-myo-inositol 4,5-bisphosphate (1-16:0, 2-16:1) | nucleus | 2.7.1.68 | MSS4 [YDR208W] | -
PI 4-P 5-kinase (1-16:1, 2-16:1), nucleus | ATP + 1-phosphatidyl-1D-myo-inositol 4-phosphate (1-16:1, 2-16:1) => ADP + H+ + 1-phosphatidyl-1D-myo-inositol 4,5-bisphosphate (1-16:1, 2-16:1) | nucleus | 2.7.1.68 | MSS4 [YDR208W] | -
PI 4-P 5-kinase (1-18:0, 2-16:1), nucleus | ATP + 1-phosphatidyl-1D-myo-inositol 4-phosphate (1-18:0, 2-16:1) => ADP + H+ + 1-phosphatidyl-1D-myo-inositol 4,5-bisphosphate (1-18:0, 2-16:1) | nucleus | 2.7.1.68 | MSS4 [YDR208W] | -
PI 4-P 5-kinase (1-18:1, 2-16:1), nucleus | ATP + 1-phosphatidyl-1D-myo-inositol 4-phosphate (1-18:1, 2-16:1) => ADP + H+ + 1-phosphatidyl-1D-myo-inositol 4,5-bisphosphate (1-18:1, 2-16:1) | nucleus | 2.7.1.68 | MSS4 [YDR208W] | -
PI 4-P 5-kinase (1-16:0, 2-18:1), nucleus | ATP + 1-phosphatidyl-1D-myo-inositol 4-phosphate (1-16:0, 2-18:1) => ADP + H+ + 1-phosphatidyl-1D-myo-inositol 4,5-bisphosphate (1-16:0, 2-18:1) | nucleus | 2.7.1.68 | MSS4 [YDR208W] | -
PI 4-P 5-kinase (1-16:1, 2-18:1), nucleus | ATP + 1-phosphatidyl-1D-myo-inositol 4-phosphate (1-16:1, 2-18:1) => ADP + H+ + 1-phosphatidyl-1D-myo-inositol 4,5-bisphosphate (1-16:1, 2-18:1) | nucleus | 2.7.1.68 | MSS4 [YDR208W] | -
PI 4-P 5-kinase (1-18:0, 2-18:1), nucleus | ATP + 1-phosphatidyl-1D-myo-inositol 4-phosphate (1-18:0, 2-18:1) => ADP + H+ + 1-phosphatidyl-1D-myo-inositol 4,5-bisphosphate (1-18:0, 2-18:1) | nucleus | 2.7.1.68 | MSS4 [YDR208W] | -
PI 4-P 5-kinase (1-18:1, 2-18:1), nucleus | ATP + 1-phosphatidyl-1D-myo-inositol 4-phosphate (1-18:1, 2-18:1) => ADP + H+ + 1-phosphatidyl-1D-myo-inositol 4,5-bisphosphate (1-18:1, 2-18:1) | nucleus | 2.7.1.68 | MSS4 [YDR208W] | -
PI 4-P 5-kinase (1-16:0, 2-16:1), cell envelope | ATP + 1-phosphatidyl-1D-myo-inositol 4-phosphate (1-16:0, 2-16:1) => H+ + ADP + 1-phosphatidyl-1D-myo-inositol 4,5-bisphosphate (1-16:0, 2-16:1) | cell envelope | 2.7.1.68 | MSS4 [YDR208W] | -
PI 4-P 5-kinase (1-16:1, 2-16:1), cell envelope | ATP + 1-phosphatidyl-1D-myo-inositol 4-phosphate (1-16:1, 2-16:1) => H+ + ADP + 1-phosphatidyl-1D-myo-inositol 4,5-bisphosphate (1-16:1, 2-16:1) | cell envelope | 2.7.1.68 | MSS4 [YDR208W] | -
PI 4-P 5-kinase (1-18:0, 2-16:1), cell envelope | ATP + 1-phosphatidyl-1D-myo-inositol 4-phosphate (1-18:0, 2-16:1) => H+ + ADP + 1-phosphatidyl-1D-myo-inositol 4,5-bisphosphate (1-18:0, 2-16:1) | cell envelope | 2.7.1.68 | MSS4 [YDR208W] | -
PI 4-P 5-kinase (1-18:1, 2-16:1), cell envelope | ATP + 1-phosphatidyl-1D-myo-inositol 4-phosphate (1-18:1, 2-16:1) => H+ + ADP + 1-phosphatidyl-1D-myo-inositol 4,5-bisphosphate (1-18:1, 2-16:1) | cell envelope | 2.7.1.68 | MSS4 [YDR208W] | -
PI 4-P 5-kinase (1-16:0, 2-18:1), cell envelope | ATP + 1-phosphatidyl-1D-myo-inositol 4-phosphate (1-16:0, 2-18:1) => H+ + ADP + 1-phosphatidyl-1D-myo-inositol 4,5-bisphosphate (1-16:0, 2-18:1) | cell envelope | 2.7.1.68 | MSS4 [YDR208W] | -
PI 4-P 5-kinase (1-16:1, 2-18:1), cell envelope | ATP + 1-phosphatidyl-1D-myo-inositol 4-phosphate (1-16:1, 2-18:1) => H+ + ADP + 1-phosphatidyl-1D-myo-inositol 4,5-bisphosphate (1-16:1, 2-18:1) | cell envelope | 2.7.1.68 | MSS4 [YDR208W] | -
PI 4-P 5-kinase (1-18:0, 2-18:1), cell envelope | ATP + 1-phosphatidyl-1D-myo-inositol 4-phosphate (1-18:0, 2-18:1) => H+ + ADP + 1-phosphatidyl-1D-myo-inositol 4,5-bisphosphate (1-18:0, 2-18:1) | cell envelope | 2.7.1.68 | MSS4 [YDR208W] | -
PI 4-P 5-kinase (1-18:1, 2-18:1), cell envelope | ATP + 1-phosphatidyl-1D-myo-inositol 4-phosphate (1-18:1, 2-18:1) => H+ + ADP + 1-phosphatidyl-1D-myo-inositol 4,5-bisphosphate (1-18:1, 2-18:1) | cell envelope | 2.7.1.68 | MSS4 [YDR208W] | -